Glycolysis / Gluconeogenesis in Mesotoga prima MesG1.Ag.4.2
Subsystem of Path2Models BMID000000142744, a genome-scale metabolic model of Mesotoga prima MesG1.Ag.4.2. It holds 30 reactions and 33 genes.
The model assigns no subsystems; reactions are grouped by the KEGG pathway of their KEGG reaction, so a group may be only a fragment of its pathway. Arrows are two-way because the pipeline did not curate directions.

- D-fructofuranose 1,6-bisphosphate(4-) ⇌ D-glyceraldehyde 3-phosphate + glycerone phosphate in the intracellular. D-fructose-1,6-bisphosphate D-glyceraldehyde-3-phosphate-lyase (glycerone-phosphate-forming) (EC 4.1.2.13), encoded by THEBA_RS00860 or fba.
- H(+) + NADH(2-) + 3-phosphonato-D-glyceroyl phosphate(4-) ⇌ D-glyceraldehyde 3-phosphate + NAD(+) + phosphate in the intracellular. D-glyceraldehyde-3-phosphate:NAD+ oxidoreductase (phosphorylating) (EC 1.2.1.12, 1.2.1.13, 1.2.1.59), encoded by gap.
- glycerone phosphate ⇌ D-glyceraldehyde 3-phosphate in the intracellular. D-glyceraldehyde-3-phosphate aldose-ketose-isomerase (EC 5.3.1.1), encoded by tpiA.
- H(+) + 3-phosphonato-D-glyceroyl phosphate(4-) + NADPH ⇌ NADP(+) + D-glyceraldehyde 3-phosphate + phosphate in the intracellular. D-glyceraldehyde-3-phosphate:NADP+ oxidoreductase (phosphorylating) (EC 1.2.1.13, 1.2.1.59), encoded by gap.
- H(+) + NADH(2-) + pyruvate ⇌ (S)-lactate + NAD(+) in the intracellular. (S)-Lactate:NAD+ oxidoreductase (EC 1.1.1.27), encoded by THEBA_RS06835.
- H(+) + NADH(2-) + Enzyme N6-(lipoyl)lysine ⇌ dihydrolipoylprotein + NAD(+) in the intracellular. enzyme N6-(dihydrolipoyl)lysine:NAD+ oxidoreductase (EC 1.8.1.4), encoded by lpdA or THEBA_RS02525 or THEBA_RS02530 or THEBA_RS04305 or THEBA_RS04310 or THEBA_RS05475 or THEBA_RS05480 or THEBA_RS06970 or THEBA_RS06975 or THEBA_RS06980 or THEBA_RS06985.
- dihydrolipoylprotein + acetyl-CoA(4-) ⇌ CoA + [Dihydrolipoyllysine-residue acetyltransferase] S-acetyldihydrolipoyllysine in the intracellular. acetyl-CoA:enzyme N6-(dihydrolipoyl)lysine S-acetyltransferase (EC 2.3.1.12), encoded by lpdA.
- H(+) + [Dihydrolipoyllysine-residue acetyltransferase] S-acetyldihydrolipoyllysine + Thiamine diphosphate ⇌ 2-Hydroxyethyl-ThPP + Enzyme N6-(lipoyl)lysine in the intracellular. R03270 (EC 1.2.4.1), encoded by lpdA.
- H(+) + H(+) + pyruvate + Thiamine diphosphate ⇌ CO(2) + 2-Hydroxyethyl-ThPP in the intracellular. pyruvate:thiamin diphosphate acetaldehydetransferase (decarboxylating) (EC 1.2.4.1, 2.2.1.6, 4.1.1.1), encoded by lpdA.
- CO(2) + ADP + phosphoenolpyruvate ⇌ ATP + oxaloacetate in the intracellular. ATP:oxaloacetate carboxy-lyase (transphosphorylating;phosphoenolpyruvate-forming) (EC 4.1.1.49), encoded by THEBA_RS10250.
- H(+) + oxaloacetate + GTP ⇌ CO(2) + GDP(2-) + phosphoenolpyruvate in the intracellular. GTP:oxaloacetate carboxy-lyase (adding GTP;phosphoenolpyruvate-forming) (EC 4.1.1.32), encoded by THEBA_RS10250.
- H(+) + CO(2) + reduced ferredoxin + acetyl-CoA(4-) ⇌ CoA + oxidized ferredoxin + pyruvate in the intracellular. pyruvate:ferredoxin 2-oxidoreductase (CoA-acetylating) (EC 1.2.7.-, 1.2.7.1), encoded by lpdA or nifJ.
- pyruvate + ATP ⇌ H(+) + ADP + phosphoenolpyruvate in the intracellular. ATP:pyruvate 2-O-phosphotransferase (EC 2.7.1.40), encoded by THEBA_RS09240 or pyk or ndk.
- H2O + phosphoenolpyruvate ⇌ 2-phospho-D-glycerate in the intracellular. 2-phospho-D-glycerate hydro-lyase (phosphoenolpyruvate-forming) (EC 4.2.1.11), encoded by eno.
- 3-phospho-D-glycerate ⇌ 2-phospho-D-glycerate in the intracellular. 2-Phospho-D-glycerate 2,3-phosphomutase (EC 5.4.2.1, 5.4.2.4), encoded by THEBA_RS03360 or gpmA or THEBA_RS11835.
- H(+) + CO(2) + phosphoenolpyruvate + IDP ⇌ ITP(3-) + oxaloacetate in the intracellular. ITP:oxaloacetate carboxy-lyase (adding ITP; phosphoenolpyruvate-forming) (EC 4.1.1.32, 4.1.1.49), encoded by THEBA_RS10250.
- H(+) + D-fructofuranose 1,6-bisphosphate(4-) + ADP ⇌ ATP + beta-D-fructofuranose 6-phosphate(2-) in the intracellular. ATP:D-fructose-6-phosphate 1-phosphotransferase (EC 2.7.1.11), encoded by THEBA_RS02335 or THEBA_RS03040 or THEBA_RS09475 or pfkA or glpX.
- H2O + D-fructofuranose 1,6-bisphosphate(4-) ⇌ beta-D-fructofuranose 6-phosphate(2-) + phosphate in the intracellular. D-Fructose-1,6-bisphosphate 1-phosphohydrolase (EC 3.1.3.11), encoded by glpX or THEBA_RS02335 or THEBA_RS03040 or THEBA_RS09475 or pfkA.
- beta-D-fructofuranose 6-phosphate(2-) ⇌ alpha-D-glucose 6-phosphate(2-) in the intracellular. alpha-D-Glucose 6-phosphate ketol-isomerase (EC 5.3.1.9), encoded by THEBA_RS02470.
- alpha-D-glucose 6-phosphate(2-) ⇌ beta-D-glucose 6-phosphate(2-) in the intracellular. alpha-D-Glucose 6-phosphate ketol-isomerase (EC 5.1.3.15, 5.3.1.9), encoded by THEBA_RS02470.
- beta-D-fructofuranose 6-phosphate(2-) ⇌ beta-D-glucose 6-phosphate(2-) in the intracellular. D-glucose-6-phosphate aldose-ketose-isomerase (EC 5.3.1.9), encoded by THEBA_RS02470.
- H(+) + beta-D-glucose 6-phosphate(2-) + ADP ⇌ beta-D-glucose + ATP in the intracellular. ATP:beta-D-glucose 6-phosphotransferase (EC 2.7.1.1, 2.7.1.2), encoded by THEBA_RS03660 or THEBA_RS07260.
- beta-D-glucose + an oligophosphate ⇌ an oligophosphate + beta-D-glucose 6-phosphate(2-) in the intracellular. Polyphosphate:D-glucose 6-phosphotransferase (EC 2.7.1.63), encoded by THEBA_RS03660 or THEBA_RS07260.
- an oligophosphate + alpha-D-glucose ⇌ an oligophosphate + alpha-D-glucose 6-phosphate(2-) in the intracellular. Polyphosphate:D-glucose 6-phosphotransferase (EC 2.7.1.63), encoded by THEBA_RS03660 or THEBA_RS07260.
- H(+) + alpha-D-glucose 6-phosphate(2-) + ADP ⇌ ATP + alpha-D-glucose in the intracellular. ATP:alpha-D-glucose 6-phosphotransferase (EC 2.7.1.1, 2.7.1.2), encoded by THEBA_RS03660 or THEBA_RS07260.
- H2O + alpha-D-glucose 6-phosphate(2-) ⇌ phosphate + alpha-D-glucose in the intracellular. alpha-D-Glucose 6-phosphate phosphohydrolase (EC 3.1.3.9), encoded by THEBA_RS03660 or THEBA_RS07260.
- H(+) + AMP + alpha-D-glucose 6-phosphate(2-) ⇌ ADP + alpha-D-glucose in the intracellular. ADP:D-glucose 6-phosphotransferase (EC 2.7.1.147), encoded by THEBA_RS03660 or THEBA_RS07260.
- H(+) + AMP + beta-D-glucose 6-phosphate(2-) ⇌ beta-D-glucose + ADP in the intracellular. ADP:D-glucose 6-phosphotransferase (EC 2.7.1.147), encoded by THEBA_RS03660 or THEBA_RS07260.
- H(+) + AMP + D-fructofuranose 1,6-bisphosphate(4-) ⇌ ADP + beta-D-fructofuranose 6-phosphate(2-) in the intracellular. ADP:D-fructose-6-phosphate 1-phosphotransferase (EC 2.7.1.146), encoded by glpX or THEBA_RS02335 or THEBA_RS03040 or THEBA_RS09475 or pfkA.
- 3-phosphonato-D-glyceroyl phosphate(4-) + ADP ⇌ 3-phospho-D-glycerate + ATP in the intracellular. ATP:3-phospho-D-glycerate 1-phosphotransferase (EC 2.7.2.3), encoded by tpiA.